A KEGG organism pathway
Organism: Kineobactrum salinum (Prokaryotes > Bacteria > other Gammaproteobacteria > Kineobactrum)
Projected from a reference pathway through KEGG orthologs, so not all of it need apply to this organism.

Reactions:
  2-Hydroxymuconate <=> gamma-Oxalocrotonate (R03966, EC 5.3.2.6). Catalysed by 4-oxalocrotonate tautomerase: G3T16_05400.
  gamma-Oxalocrotonate => 2-Hydroxy-2,4-pentadienoate. gamma-Oxalocrotonate <=> 2-Hydroxy-2,4-pentadienoate + CO2 (R02602, EC 4.1.1.77). Catalysed by 2-oxo-3-hexenedioate decarboxylase: G3T16_05370.
  4-Hydroxy-2-oxopentanoate => Pyruvate + Acetaldehyde. Acetaldehyde + Pyruvate <=> 4-Hydroxy-2-oxopentanoate (R00750, EC 4.1.3.39). Catalysed by 4-hydroxy 2-oxovalerate aldolase: dmpG (G3T16_05375).
  Acetaldehyde => Acetyl-CoA. Acetaldehyde + CoA + NAD+ <=> Acetyl-CoA + NADH + H+ (R00228, EC 1.2.1.10). Catalysed by acetaldehyde dehydrogenase: G3T16_05380.
  2-Hydroxy-5-methyl-cis,cis-muconate <=> 2-Oxo-5-methyl-cis-muconate (R05389, EC 5.3.2.6). Catalysed by 4-oxalocrotonate tautomerase: G3T16_05400.
  2-Oxo-5-methyl-cis-muconate => 2-Hydroxy-cis-hex-2,4-dienoate. 2-Oxo-5-methyl-cis-muconate <=> 2-Hydroxy-cis-hex-2,4-dienoate + CO2 (R05374, EC 4.1.1.77). Catalysed by 2-oxo-3-hexenedioate decarboxylase: G3T16_05370.
  trans-Cinnamate => cis-3-(3-Carboxyethenyl)-3,5-cyclohexadiene-1,2-diol. trans-Cinnamate + Oxygen + NADH + H+ <=> cis-3-(3-Carboxyethenyl)-3,5-cyclohexadiene-1,2-diol + NAD+ (R06783, EC 1.14.12.19). Catalysed by 3-phenylpropionate/trans-cinnamate dioxygenase ferredoxin reductase component: G3T16_05315.
  trans-3-Hydroxycinnamate => trans-2,3-Dihydroxycinnamate. trans-3-Hydroxycinnamate + Oxygen + NADH + H+ <=> trans-2,3-Dihydroxycinnamate + H2O + NAD+ (R06787, EC 1.14.13.127). Catalysed by 3-(3-hydroxy-phenyl)propionate hydroxylase: G3T16_03220, G3T16_05045.
  Benzoate => (1R,6S)-1,6-Dihydroxycyclohexa-2,4-diene-1-carboxylate. Benzoate + NADH + H+ + Oxygen <=> (1R,6S)-1,6-Dihydroxycyclohexa-2,4-diene-1-carboxylate + NAD+ (R05621, EC 1.14.12.10). Catalysed by benzoate/toluate 1,2-dioxygenase subunit beta: G3T16_03055, G3T16_05500.
  Toluate => cis-1,2-Dihydroxy-4-methylcyclohexa-3,5-diene-1-carboxylate. Toluate + Oxygen + NADH + H+ <=> cis-1,2-Dihydroxy-4-methylcyclohexa-3,5-diene-1-carboxylate + NAD+ (R05290, EC 1.14.12.-). Catalysed by benzoate/toluate 1,2-dioxygenase subunit beta: G3T16_03055, G3T16_05500.
  o-Toluate => 1,2-Dihydroxy-6-methylcyclohexa-3,5-dienecarboxylate. o-Toluate + Oxygen + NADH + H+ <=> 1,2-Dihydroxy-6-methylcyclohexa-3,5-dienecarboxylate + NAD+ (R05428, EC 1.14.12.-). Catalysed by benzoate/toluate 1,2-dioxygenase subunit beta: G3T16_03055, G3T16_05500.
  m-Methylbenzoate => 1,6-Dihydroxy-5-methylcyclohexa-2,4-dienecarboxylate. m-Methylbenzoate + NADH + Oxygen + H+ <=> 1,6-Dihydroxy-5-methylcyclohexa-2,4-dienecarboxylate + NAD+ (R05665, EC 1.14.12.-). Catalysed by benzoate/toluate 1,2-dioxygenase subunit beta: G3T16_03055, G3T16_05500.
  2-Hydroxy-5-carboxymethylmuconate semialdehyde => 5-Carboxymethyl-2-hydroxymuconate. 2-Hydroxy-5-carboxymethylmuconate semialdehyde + NAD+ + H2O <=> 5-Carboxymethyl-2-hydroxymuconate + NADH + H+ (R04418, EC 1.2.1.60). Catalysed by 5-carboxymethyl-2-hydroxymuconic-semialdehyde dehydrogenase: hpaE (G3T16_11060).
  5-Carboxymethyl-2-hydroxymuconate <=> 5-Carboxy-2-oxohept-3-enedioate (R04379, EC 5.3.3.10). Catalysed by 5-carboxymethyl-2-hydroxymuconate isomerase: G3T16_11045.
  2,3-Dihydroxy-p-cumate => 2-Hydroxy-3-carboxy-6-oxo-7-methylocta-2,4-dienoate. 2,3-Dihydroxy-p-cumate + Oxygen <=> 2-Hydroxy-3-carboxy-6-oxo-7-methylocta-2,4-dienoate (R05248, EC 1.13.11.-). Catalysed by 2,3-dihydroxy-p-cumate/2,3-dihydroxybenzoate 3,4-dioxygenase: G3T16_05395.
  2-Hydroxy-3-carboxy-6-oxo-7-methylocta-2,4-dienoate => 2-Hydroxy-6-oxo-7-methylocta-2,4-dienoate. 2-Hydroxy-3-carboxy-6-oxo-7-methylocta-2,4-dienoate <=> 2-Hydroxy-6-oxo-7-methylocta-2,4-dienoate + CO2 (R05377, EC 4.1.1.-). Catalysed by HCOMODA/2-hydroxy-3-carboxy-muconic semialdehyde decarboxylase: G3T16_05390.
  Toluate => cis-1,2-Dihydroxy-4-methylcyclohexa-3,5-diene-1-carboxylate. Toluate + Oxygen + NADPH + H+ <=> cis-1,2-Dihydroxy-4-methylcyclohexa-3,5-diene-1-carboxylate + NADP+ (R05291, EC 1.14.12.-). Catalysed by benzoate/toluate 1,2-dioxygenase subunit beta: G3T16_03055, G3T16_05500.
  Benzoate => (1R,6S)-1,6-Dihydroxycyclohexa-2,4-diene-1-carboxylate. Benzoate + NADPH + H+ + Oxygen <=> (1R,6S)-1,6-Dihydroxycyclohexa-2,4-diene-1-carboxylate + NADP+ (R05622, EC 1.14.12.10). Catalysed by benzoate/toluate 1,2-dioxygenase subunit beta: G3T16_03055, G3T16_05500.
  Phenol => 4-Hydroxybenzoate. 4-Hydroxybenzoate <=> Phenol + CO2 (R01238, EC 4.1.1.61). Catalysed by flavin prenyltransferase: G3T16_08625.
  Cyclohexanone => epsilon-Caprolactone. Cyclohexanone + Oxygen + NADPH + H+ <=> epsilon-Caprolactone + NADP+ + H2O (R02231, EC 1.14.13.22). Catalysed by cyclohexanone monooxygenase: G3T16_06295, G3T16_16875.
  epsilon-Caprolactone => 6-Hydroxyhexanoic acid. epsilon-Caprolactone + H2O <=> 6-Hydroxyhexanoic acid (R03751, EC 3.1.1.83). Catalysed by epsilon-lactone hydrolase: G3T16_08940, G3T16_19430.
  2-Chloromaleylacetate => 2-Maleylacetate. 2-Chloromaleylacetate + NADH <=> 2-Maleylacetate + NAD+ + Cl- (R05355, EC 1.3.1.32). Catalysed by maleylacetate reductase: G3T16_05725.
  (4R,7R)-4-Isopropenyl-7-methyl-2-oxo-oxepanone => (3R)-6-Hydroxy-3-isopropenyl-heptanoate. (4R,7R)-4-Isopropenyl-7-methyl-2-oxo-oxepanone + H2O <=> (3R)-6-Hydroxy-3-isopropenyl-heptanoate (R06390, EC 3.1.1.83). Catalysed by epsilon-lactone hydrolase: G3T16_08940, G3T16_19430.
  3-(3-Hydroxyphenyl)propanoic acid => 3-(2,3-Dihydroxyphenyl)propanoate. 3-(3-Hydroxyphenyl)propanoic acid + Oxygen + NADH + H+ <=> 3-(2,3-Dihydroxyphenyl)propanoate + H2O + NAD+ (R06786, EC 1.14.13.127). Catalysed by 3-(3-hydroxy-phenyl)propionate hydroxylase: G3T16_03220, G3T16_05045.
  Phenylpropanoate => cis-3-(Carboxy-ethyl)-3,5-cyclo-hexadiene-1,2-diol. Phenylpropanoate + Oxygen + NADH + H+ <=> cis-3-(Carboxy-ethyl)-3,5-cyclo-hexadiene-1,2-diol + NAD+ (R06782, EC 1.14.12.19). Catalysed by 3-phenylpropionate/trans-cinnamate dioxygenase ferredoxin reductase component: G3T16_05315.
  1-Hydroxymethylnaphthalene => 1-Naphthaldehyde. 1-Hydroxymethylnaphthalene + NAD+ <=> 1-Naphthaldehyde + NADH + H+ (R06917, EC 1.1.1.1). Catalysed by S-(hydroxymethyl)glutathione dehydrogenase / alcohol dehydrogenase: G3T16_06260; alcohol dehydrogenase, propanol-preferring: G3T16_05250.
  (2-Naphthyl)methanol => 2-Naphthaldehyde. (2-Naphthyl)methanol + NAD+ <=> 2-Naphthaldehyde + NADH + H+ (R06927, EC 1.1.1.1). Catalysed by S-(hydroxymethyl)glutathione dehydrogenase / alcohol dehydrogenase: G3T16_06260; alcohol dehydrogenase, propanol-preferring: G3T16_05250.
  2-Bromomaleylacetate => 2-Maleylacetate. 2-Bromomaleylacetate + NADH + H+ <=> 2-Maleylacetate + NAD+ + Bromide (R07781, EC 1.3.1.32). Catalysed by maleylacetate reductase: G3T16_05725.
  2-Fluorobenzoate => 6-Fluorocyclohexadiene-cis,cis-1,2-diol-1-carboxylate. 2-Fluorobenzoate + NADH + H+ + Oxygen <=> 6-Fluorocyclohexadiene-cis,cis-1,2-diol-1-carboxylate + NAD+ (R08101, EC 1.14.12.10). Catalysed by benzoate/toluate 1,2-dioxygenase subunit beta: G3T16_03055, G3T16_05500.
  3-Fluorobenzoate => 5-Fluorocyclohexadiene-cis,cis-1,2-diol-1-carboxylate. 3-Fluorobenzoate + NADH + H+ + Oxygen <=> 5-Fluorocyclohexadiene-cis,cis-1,2-diol-1-carboxylate + NAD+ (R08109, EC 1.14.12.10). Catalysed by benzoate/toluate 1,2-dioxygenase subunit beta: G3T16_03055, G3T16_05500.
  4-Fluorobenzoate => 4-Fluorocyclohexadiene-cis,cis-1,2-diol-1-carboxylate. 4-Fluorobenzoate + NADH + H+ + Oxygen <=> 4-Fluorocyclohexadiene-cis,cis-1,2-diol-1-carboxylate + NAD+ (R08110, EC 1.14.12.10). Catalysed by benzoate/toluate 1,2-dioxygenase subunit beta: G3T16_03055, G3T16_05500.

Name of this pathway: Degradation of aromatic compounds - Kineobactrum salinum
KEGG pathway kim01220
Class: Pathway map

Microorganisms are known to be capable of degrading diverse chemical substances including man-made chemicals in the environment that are mostly aromatic compounds. This diagram illustrates combination patterns of reaction modules for biodegradation of aromatic compounds, consisting of three main types of ring dihydroxylation modules, followed by meta- or ortho-cleavage modules, together with an optional preprocessing module for converting methyl group to carboxyl group on the aromatic ring.
